1352.14893 (emmamglass/ProbioticsAndWomensHealth): genome-scale metabolic model of an organism or community that the file does not name
File 1352.14893.sbml in the GitHub repository emmamglass/ProbioticsAndWomensHealth.

The model has 1033 reactions, 1122 metabolites and 835 genes. Metabolites by compartment: cytosol 1073, extracellular 49.
The model file names no subsystems; reactions are grouped by the subsystem or pathway that their identifiers have in BiGG, VMH, KEGG or MetaCyc, so a group may be only a fragment of its pathway.

Subsystems (reactions, genes):
- Reactions with no subsystem: 96, 107
- Purine metabolism: 78, 82
- Pyrimidine metabolism: 66, 56
- Exchange and demand reactions: 50, 0
- Fatty acid biosynthesis: 42, 14
- Transport: 41, 0
- Glycolysis / Gluconeogenesis: 30, 53
- Galactose metabolism: 24, 32
- Cysteine and methionine metabolism: 23, 28
- Metabolism of xenobiotics by cytochrome P450: 21, 6
- Pentose phosphate pathway: 20, 27
- Pentose and glucuronate interconversions: 18, 23
- Arginine and proline metabolism: 18, 23
- Starch and sucrose metabolism: 16, 30
- Ubiquinone and other terpenoid-quinone biosynthesis: 16, 15
- Porphyrin and chlorophyll metabolism: 15, 18
- Amino sugar and nucleotide sugar metabolism: 15, 20
- Glycerophospholipid metabolism: 14, 14
- Fructose and mannose metabolism: 14, 58
- Glycine, serine and threonine metabolism: 14, 21
- Nicotinate and nicotinamide metabolism: 14, 18
- Terpenoid backbone biosynthesis: 13, 11
- Phenylalanine, tyrosine and tryptophan biosynthesis: 12, 19
- Alanine, aspartate and glutamate metabolism: 12, 18
- Pyruvate metabolism: 12, 19
- Chlorocyclohexane and chlorobenzene degradation: 12, 5
- One carbon pool by folate: 12, 14
- Phenylalanine metabolism: 12, 14
- Pantothenate and CoA biosynthesis: 11, 8
- Lysine biosynthesis: 11, 17
- Valine, leucine and isoleucine degradation: 11, 4
- Glycerolipid metabolism: 9, 16
- Drug metabolism - other enzymes: 9, 13
- Tryptophan metabolism: 8, 6
- Chloroalkane and chloroalkene degradation: 8, 8
- Fatty acid elongation: 8, 3
- Peptidoglycan biosynthesis: 7, 8
- Glyoxylate and dicarboxylate metabolism: 7, 11
- Streptomycin biosynthesis: 7, 12
- Methane metabolism: 7, 10
- Propanoate metabolism: 7, 8
- Riboflavin metabolism: 6, 14
- Nitrogen metabolism: 6, 13
- Selenocompound metabolism: 6, 19
- Vitamin B6 metabolism: 6, 5
- Aminobenzoate degradation: 6, 9
- Folate biosynthesis: 6, 4
- Thiamine metabolism: 6, 6
- Sulfur metabolism: 6, 6
- Benzoate degradation: 6, 8
- Glutathione metabolism: 5, 6
- D-Glutamine and D-glutamate metabolism: 4, 5
- Inositol phosphate metabolism: 4, 6
- Valine, leucine and isoleucine biosynthesis: 4, 4
- Phenylpropanoid biosynthesis: 4, 5
- Drug metabolism - cytochrome P450: 4, 5
- Taurine and hypotaurine metabolism: 4, 4
- Biotin metabolism: 4, 4
- Primary bile acid biosynthesis: 4, 2
- Monoterpenoid biosynthesis: 4, 1
- Sphingolipid metabolism: 3, 6
- Carbon fixation in photosynthetic organisms: 3, 6
- D-Alanine metabolism: 3, 7
- Tyrosine metabolism: 3, 6
- Xylene degradation: 3, 2
- Nitrotoluene degradation: 3, 1
- Ascorbate and aldarate metabolism: 2, 18
- Caprolactam degradation: 2, 2
- Styrene degradation: 2, 4
- Phosphonate and phosphinate metabolism: 2, 2
- Citrate cycle (TCA cycle): 2, 4
- Aminoacyl-tRNA biosynthesis: 2, 4
- Carbon fixation pathways in prokaryotes: 2, 3
- Naphthalene degradation: 2, 5
- Fatty Acid Degradation: 2, 6
- Cyanoamino acid metabolism: 2, 3
- Lipopolysaccharide biosynthesis: 2, 2
- Butirosin and neomycin biosynthesis: 2, 2
- beta-Alanine metabolism: 2, 3
- Limonene and pinene degradation: 2, 2
- Arachidonic acid metabolism: 2, 1
- Butanoate metabolism: 2, 2
- Lipoic acid metabolism: 2, 2
- Histidine metabolism: 2, 1
- Fluorobenzoate degradation: 2, 1
- Toluene degradation: 2, 1
- capsaicin biosynthesis: 2, 0
- Steroid hormone biosynthesis: 1, 1
- Biosynthesis of ansamycins: 1, 2
- lactose degradation II: 1, 4
- Penicillin and cephalosporin biosynthesis: 1, 1
- cyanate degradation: 1, 3
- trehalose degradation I (low osmolarity): 1, 3
- pyruvate fermentation to acetate and lactate I: 1, 4
- Ether lipid metabolism: 1, 1
- Biosynthesis of unsaturated fatty acids: 1, 4
- glycerol degradation V: 1, 5
- Retinol metabolism: 1, 4
- beta-alanine biosynthesis II: 1, 1
- Biosynthesis of vancomycin group antibiotics: 1, 1
- enterobacterial common antigen biosynthesis: 1, 2
- unsaturated, even numbered fatty acid beta-oxidation: 1, 1
- molybdenum cofactor biosynthesis: 1, 3
- superpathway of seleno-compound metabolism: 1, 2
- ribose phosphorylation: 1, 1
- superpathway of cytosolic glycolysis (plants), pyruvate dehydrogenase and TCA cycle: 1, 1
- citrate lyase activation: 1, 1
- N-Glycan biosynthesis: 1, 2
- Synthesis and degradation of ketone bodies: 1, 1
- vancomycin resistance I: 1, 1
- Flavone and flavonol biosynthesis: 1, 1
- 4-aminophenol degradation: 1, 0
- indole-3-acetate degradation: 1, 0
- nitrite-dependent anaerobic methane oxidation: 1, 0
- poly(ribitol phosphate) wall teichoic acid biosynthesis I (B. subtilis): 1, 0
- rubber biosynthesis: 1, 0
- L-lysine biosynthesis I: 1, 0
- iron reduction and absorption: 1, 0
- nitrogen fixation II (flavodoxin): 1, 0
- Bisphenol degradation: 1, 0
- L-methionine biosynthesis IV (archaea): 1, 0
- nitrate reduction I (denitrification): 1, 0
- nitrate reduction V (assimilatory): 1, 0
- hydrogen production I: 1, 0
- 1,3-propanediol biosynthesis (engineered): 1, 0

Biomass reaction Biomass Reaction: 0.4 Protein biosynthesis + 0.15 RNA transcription + 0.05 DNA replication + 0.05 Lipid + 0.2 Cell Wall polymer + 0.2 Cofactor Pool + 20 H2O + 20 ATP => Biomass + 20 ADP + 20 Phosphate